Purine metabolism in Staphylococcus intermedius
Subsystem of 1285.5 (emmamglass/ProbioticsAndWomensHealth), a genome-scale metabolic model of Staphylococcus intermedius. It holds 84 reactions and 86 genes.
The model file names no subsystems; reactions are grouped by the subsystem or pathway that their identifiers have in BiGG, VMH, KEGG or MetaCyc, so a group may be only a fragment of its pathway.
Identifiers like syg:sync_2846 are KEGG genes, often of other species, which seem to stand in for this genome's matching genes.

- XTP + H2O → XMP + PPi + 2 H+ in the cytosol. XTP pyrophosphohydrolase (EC 3.6.1.-, 3.6.1.19, 3.6.1.66), encoded by syg:sync_2846 or ntr:B0W44_04475 or ssd:SPSINT_0852.
- ATP + NH3 + XMP → AMP + PPi + 3 H+ + GMP in the cytosol. Gmp Synthetase (EC 6.3.4.1, 6.3.5.2), encoded by lsz:JCM16776_0247 or sdp:NCTC12225_02643.
- H2O + GMP ⇌ Guanosine + Phosphate in the cytosol. 5'-AMP nucleotidase (EC 3.1.3.5), encoded by bsm:BSM4216_1279 or sdp:NCTC12225_02140 or cpip:CJF12_05395 or tco:Theco_1499 or bana:BARAN1_0251 or slz:B5P37_04080 or vpn:A21D_00711 or bthv:CQJ30_17140 or vcp:H9L18_06575.
- H2O + Guanosine ⇌ Guanine + beta-D-Ribofuranose in the cytosol. Guanosine ribohydrolase (EC 3.2.2.1), encoded by sdp:NCTC12225_00272 or ppe:PEPE_0161.
- Guanine + PRPP → PPi + H+ + GMP in the cytosol. Diphosphate 5-Phospho-Alpha-D-Ribosyltransferase (EC 2.4.2.22, 2.4.2.7, 2.4.2.8), encoded by thl:TEH_15350 or syf:Synpcc7942_2454 or ssd:SPSINT_0058 or sdp:NCTC12225_01371 or sdp:NCTC12225_02504.
- NADPH + 2 H+ + GMP → NADP + NH3 + IMP in the cytosol. Inosine-5'-Phosphate:Nadp+ Oxidoreductase (Aminating) (EC 1.6.6.8, 1.7.1.7), encoded by sdt:SPSE_1435.
- H2O + IMP ⇌ Inosine + Phosphate in the cytosol. 5'-AMP nucleotidase (EC 3.1.3.5, 3.1.3.99), encoded by bsm:BSM4216_1279 or sdp:NCTC12225_02140 or cpip:CJF12_05395 or tco:Theco_1499 or bana:BARAN1_0251 or slz:B5P37_04080 or vpn:A21D_00711 or bthv:CQJ30_17140 or vcp:H9L18_06575.
- H2O + H+ + Adenosine ⇌ NH3 + Inosine in the cytosol. Adenosine Deaminase (EC 3.5.4.4), encoded by sdp:NCTC12225_02667.
- H2O + Inosine ⇌ HYXN + beta-D-Ribofuranose in the cytosol. Inosinase (EC 3.2.2.1, 3.2.2.2), encoded by sdp:NCTC12225_00272 or ppe:PEPE_0161.
- PRPP + HYXN → PPi + H+ + IMP in the cytosol. Hypoxanthine Phosphoribosyltransferase (EC 2.4.2.8), encoded by sdp:NCTC12225_02504.
- H2O + NAD + IMP ⇌ NADH + H+ + XMP in the cytosol. IMP dehydrogenase (EC 1.1.1.205), encoded by sdp:NCTC12225_02644 or prd:F7984_00070 or nfn:NFRAN_0763.
- H2O + ATP + L-Glutamine + XMP → PPi + AMP + L-Glutamate + 3 H+ + GMP in the cytosol. GMP synthase (EC 6.3.5.2), encoded by lsz:JCM16776_0247 or sdp:NCTC12225_02643.
- ATP + H+ + GMP ⇌ ADP + GDP in the cytosol. Guanylate Kinase (EC 2.7.4.8), encoded by ssd:SPSINT_0913.
- H2O + XMP → Xanthosine + Phosphate in the cytosol. Xanthosine 5'-Phosphate Phosphohydrolase (EC 3.1.3.5), encoded by bsm:BSM4216_1279 or sdp:NCTC12225_02140 or cpip:CJF12_05395 or tco:Theco_1499 or bana:BARAN1_0251 or slz:B5P37_04080 or vpn:A21D_00711 or bthv:CQJ30_17140 or vcp:H9L18_06575.
- H2O + Xanthosine ⇌ D-Ribose + XAN in the cytosol. RXN0-363 (EC 3.2.2.1, 3.2.2.8), encoded by sdp:NCTC12225_00272 or ppe:PEPE_0161.
- PRPP + XAN → PPi + H+ + XMP in the cytosol. Xmp:Pyrophosphate Phosphoribosyltransferase (EC 2.4.2.22, 2.4.2.8), encoded by thl:TEH_15350 or ssd:SPSINT_0058 or sdp:NCTC12225_02504.
- XAN + Ribose 1-phosphate → Phosphate + Xanthosine in the cytosol. Xanthosine:Orthophosphate Ribosyltransferase (EC 2.4.2.-, 2.4.2.1), encoded by sdp:NCTC12225_00752.
- GTP + L-Aspartate + IMP → Adenylosuccinate + Phosphate + GDP + 2 H+ in the cytosol. ADENYLOSUCCINATE-SYNTHASE-RXN (EC 6.3.4.4), encoded by sdp:NCTC12225_00021.
- Adenylosuccinate ⇌ AMP + Fumarate in the cytosol. 6-N-(1,2-dicarboxyethyl)AMP AMP-lyase (EC 4.3.2.2), encoded by ssd:SPSINT_1662.
- SAICAR ⇌ Fumarate + AICAR in the cytosol. 6-N-(1,2-Dicarboxyethyl)Amp Amp-Lyase (EC 4.3.2.2), encoded by ssd:SPSINT_1662.
- 10-Formyltetrahydrofolate + AICAR ⇌ FAICAR + Tetrahydrofolate in the cytosol. 10-Formyltetrahydrofolate:5'-phosphoribosyl-5-amino-4- (EC 2.1.2.3), encoded by sdp:NCTC12225_01960.
- 10-Formyltetrahydrofolate + GAR ⇌ H+ + Tetrahydrofolate + N-Formyl-GAR in the cytosol. Phosphoribosylglycinamide Formyltransferase (EC 2.1.2.2), encoded by sdp:NCTC12225_01961.
- H2O + ATP + L-Glutamine + N-Formyl-GAR → ADP + Phosphate + L-Glutamate + H+ + 5'-Phosphoribosylformylglycinamidine in the cytosol. Phosphoribosylformylglycinamidine Synthase (EC 6.3.5.3), encoded by tnr:Thena_1233.
- 5'-Phosphoribosylformylglycinamidine + ATP ⇌ AIR + ADP + Phosphate + H+ in the cytosol. Phosphoribosylformylglycinamidine Cyclo-Ligase (EC 6.3.3.1), encoded by sdp:NCTC12225_01962 or clt:CM240_2724.
- ATP + H2CO3 + AIR → 5-phosphoribosyl-5-carboxyaminoimidazole + ADP + Phosphate + 2 H+ in the cytosol. 5-Amino-1-(5-Phospho-D-Ribosyl)Imidazole:Carbon-Dioxide Ligase (Adp-Forming) (EC 6.3.4.18), encoded by ssd:SPSINT_0772.
- FAICAR → H2O + IMP in the cytosol. IMP 1,2-hydrolase (decyclizing) (EC 2.1.2.3, 3.5.4.10), encoded by sdp:NCTC12225_01960.
- HYXN + Ribose 1-phosphate → Phosphate + Inosine in the cytosol. Inosine:Phosphate Alpha-D-Ribosyltransferase (EC 2.4.2.1, 2.4.2.15), encoded by sdp:NCTC12225_00752.
- HYXN + deoxyribose-1-phosphate → Phosphate + Deoxyinosine in the cytosol. Deoxyinosine:orthophosphate ribosyltransferase (EC 2.4.2.1, 2.4.2.4), encoded by sdp:NCTC12225_00752.
- H2O + H+ + Deoxyadenosine ⇌ Deoxyinosine + NH3 in the cytosol. Deoxyadenosine Aminohydrolase (EC 3.5.4.4), encoded by sdp:NCTC12225_02667.
- H2O + Adenosine ⇌ Adenine + beta-D-Ribofuranose in the cytosol. N-Ribosyladenine Ribohydrolase (EC 3.2.2.1, 3.2.2.7), encoded by sdp:NCTC12225_00272 or ppe:PEPE_0161.
- PRPP + Adenine → PPi + AMP + H+ in the cytosol. ADENPRIBOSYLTRAN-RXN (EC 2.4.2.7, 2.4.2.8), encoded by syf:Synpcc7942_2454 or sdp:NCTC12225_01371 or sdp:NCTC12225_02504.
- Phosphate + Adenosine ⇌ Adenine + Ribose 1-phosphate in the cytosol. Purine Nucleoside Phosphorylase (EC 2.4.2.1), encoded by sdp:NCTC12225_00752.
- Adenine + deoxyribose-1-phosphate → Phosphate + Deoxyadenosine in the cytosol. Deoxyadenosine:orthophosphate ribosyltransferase (EC 2.4.2.1), encoded by sdp:NCTC12225_00752.
- ATP + Deoxyadenosine ⇌ ADP + H+ + dAMP in the cytosol. ATP:deoxyadenosine 5'-phosphotransferase (EC 2.7.1.76), encoded by sdp:NCTC12225_02431.
- dAMP + H2O → Deoxyadenosine + Phosphate in the cytosol. 2'-Deoxyadenosine 5'-monophosphate phosphohydrolase (EC 3.1.3.5), encoded by bsm:BSM4216_1279 or sdp:NCTC12225_02140 or cpip:CJF12_05395 or fsa:C5Q98_00870 or tco:Theco_1499 or bana:BARAN1_0251 or slz:B5P37_04080 or vpn:A21D_00711 or bthv:CQJ30_17140 or vcp:H9L18_06575.
- ATP + H+ + dAMP ⇌ dADP + ADP in the cytosol. Atp:Damp Phosphotransferase (EC 2.7.4.11, 2.7.4.3), encoded by ssd:SPSINT_1890.
- ADP + trdrd ⇌ H2O + dADP + trdox in the cytosol. 2'-Deoxyadenosine 5'-diphosphate:oxidized-thioredoxin (EC 1.17.4.1), encoded by sdp:NCTC12225_02231 or pml:ATP_00187 or sdp:NCTC12225_02232.
- Phosphoenolpyruvate + H+ + dADP ⇌ Pyruvate + dATP in the cytosol. dATP:pyruvate 2-O-phosphotransferase (EC 2.7.1.40), encoded by ssd:SPSINT_1454.
- GDP + Phosphoenolpyruvate + H+ ⇌ Pyruvate + GTP in the cytosol. GTP:pyruvate 2-O-phosphotransferase (EC 2.7.1.40), encoded by ssd:SPSINT_1454.
- Phosphoenolpyruvate + H+ + dGDP ⇌ Pyruvate + dGTP in the cytosol. dATP:pyruvate O2-phosphotransferase (EC 2.7.1.40), encoded by ssd:SPSINT_1454.
- dGTP + H2O → dGMP + PPi + 2 H+ in the cytosol. 2'-Deoxyguanosine 5'-triphosphate diphosphohydrolase (EC 3.6.1.-, 3.6.1.19), encoded by syg:sync_2846 or ntr:B0W44_04475 or ssd:SPSINT_0852.
- H2O + dGMP → Deoxyguanosine + Phosphate in the cytosol. 2'-Deoxyguanosine 5'-monophosphate phosphohydrolase (EC 3.1.3.5), encoded by bsm:BSM4216_1279 or sdp:NCTC12225_02140 or cpip:CJF12_05395 or fsa:C5Q98_00870 or tco:Theco_1499 or bana:BARAN1_0251 or slz:B5P37_04080 or vpn:A21D_00711 or bthv:CQJ30_17140 or vcp:H9L18_06575.
- ATP + Deoxyguanosine ⇌ ADP + H+ + dGMP in the cytosol. ATP:deoxyguanosine 5'-phosphotransferase (EC 2.7.1.113), encoded by sdp:NCTC12225_02430.
- ATP + H+ + dGMP ⇌ ADP + dGDP in the cytosol. Dgmp Phosphotransferase (EC 2.7.4.12, 2.7.4.8), encoded by ssd:SPSINT_0913.
- GDP + trdrd ⇌ dGDP + H2O + trdox in the cytosol. 2'-Deoxyguanosine 5'-diphosphate:oxidized-thioredoxin (EC 1.17.4.1), encoded by sdp:NCTC12225_02231 or pml:ATP_00187 or sdp:NCTC12225_02232.
- ATP + dGDP ⇌ ADP + dGTP in the cytosol. Dgdp Phosphotransferase (EC 2.7.4.6), encoded by sdp:NCTC12225_01538.
- H2O + dGTP ⇌ Deoxyguanosine + H+ + Triphosphate in the cytosol. dGTP triphosphohydrolase (EC 3.1.5.1), encoded by stan:STA3757_46510.
- ATP + dADP ⇌ ADP + dATP in the cytosol. Dadp Phosphotransferase (EC 2.7.4.6), encoded by sdp:NCTC12225_01538.
- Guanine + Ribose 1-phosphate → Phosphate + Guanosine in the cytosol. Purine Nucleoside Phosphorylase (EC 2.4.2.1, 2.4.2.15), encoded by sdp:NCTC12225_00752.
- Guanine + deoxyribose-1-phosphate → Phosphate + Deoxyguanosine in the cytosol. Deoxyguanosine:orthophosphate ribosyltransferase (EC 2.4.2.1, 2.4.2.4), encoded by sdp:NCTC12225_00752.
- H2O + GTP → PPi + 2 H+ + GMP in the cytosol. GTP diphosphohydrolase (diphosphate-forming) (EC 3.6.1.19, 3.6.1.8), encoded by syg:sync_2846 or ntr:B0W44_04475 or ssd:SPSINT_0852.
- H2O + AMP → Adenosine + Phosphate in the cytosol. 5'-Nucleotidase (EC 3.1.3.5), encoded by bsm:BSM4216_1279 or sdp:NCTC12225_02140 or cpip:CJF12_05395 or tco:Theco_1499 or bana:BARAN1_0251 or slz:B5P37_04080 or vpn:A21D_00711 or bthv:CQJ30_17140 or vcp:H9L18_06575.
- ATP + Adenosine → ADP + AMP + H+ in the cytosol. ADENOSINE-KINASE-RXN (EC 2.7.1.20, 2.7.1.74), encoded by sdp:NCTC12225_02431.
- H2O + ATP → ADP + Phosphate + H+ in the cytosol. 3.6.4.9-RXN (EC 3.6.1.15, 3.6.1.3, 3.6.1.5), encoded by aaxa:NCTC10138_00241 or tlt:OCC_05721 or ask:EI285_07665 or sdp:NCTC12225_00810 or cfm:BJL90_02685 or ssd:SPSINT_2416.
- ATP + AMP + H+ ⇌ 2 ADP in the cytosol. Adenylokinase (EC 2.7.4.3), encoded by ssd:SPSINT_1890.
- APS + ATP → Sulfate + AppppA + H+ in the cytosol. APS:ATP adenylyltransferase (EC 2.7.7.53), encoded by cef:CE0265.
- ATP + ADP → Phosphate + H+ + AppppA in the cytosol. ADP:ATP adenylyltransferase (EC 2.7.7.53), encoded by cef:CE0265.
- ADP + 2 H+ + Carbamoylphosphate → ATP + CO2 + NH3 in the cytosol. ATP:carbamate phosphotransferase (EC 2.7.2.2), encoded by sdp:NCTC12225_00055.
- ATP → cAMP + PPi + H+ in the cytosol. Adenylate Cyclase, Nucleus (EC 4.6.1.1), encoded by aba:Acid345_2395 or len:LEP3755_10520 or fre:Franean1_6440 or ter:Tery_3412 or lfs:HFV01_24045 or sok:D0B54_20820 or arp:NIES39_E02730.
- H2O + cAMP → AMP + H+ in the cytosol. Adenosine 3',5'-Phosphate 5'-Nucleotidohydrolase, Nucleus (EC 3.1.4.17, 3.1.4.53), encoded by aba:Acid345_4744 or ccoh:SAMEA4530647_0482.
- GTP → cGMP + PPi + H+ in the cytosol. Guanylate Cyclase, Nucleus (EC 4.6.1.1, 4.6.1.2), encoded by aba:Acid345_2395 or len:LEP3755_10520 or fre:Franean1_6440 or ter:Tery_3412 or lfs:HFV01_24045 or sok:D0B54_20820 or arp:NIES39_E02730.
- ADPribose + H2O → AMP + 2 H+ + ribose-5-phosphate in the cytosol. Adp-Ribose Pyrophosphatase (EC 3.6.1.-, 3.6.1.13, 3.6.1.21), encoded by hrb:Hrubri_1654 or ssd:SPSINT_1195.
- PPi + APS → ATP + Sulfate in the cytosol. Sulfate Adenylyltransferase (EC 2.7.7.4), encoded by aoz:HUE56_19560 or nio:NITINOP_1277 or blep:AL038_16730 or aeh:Mlg_1260 or gox:GOX0926 or pmob:HG718_01310.
- ATP + APS ⇌ ADP + 3-phosphoadenylylsulfate + H+ in the cytosol. Adenylylsulfate Kinase (EC 2.7.1.25), encoded by aoz:HUE56_19560 or nio:NITINOP_1277 or gox:GOX0926 or pmob:HG718_01310.
- 5-Amino-4-imidazolecarboxyamide + PRPP → AICAR + PPi + H+ in the cytosol. 1-(5'-Phosphoribosyl)-5-Amino-4-Imidazolecarboxamide:Pyrophosphate Phosphoribosyltransferase (EC 2.4.2.7), encoded by syf:Synpcc7942_2454 or sdp:NCTC12225_01371.
- H2O + L-Glutamine + PRPP → PPi + L-Glutamate + H+ + 5-Phosphoribosylamine in the cytosol. Glutamine Ribosylpyrophosphate 5-Phosphate Amidotransferase (EC 2.4.2.14), encoded by sdp:NCTC12225_01963.
- 5-Phosphoribosylamine + ATP + Glycine → GAR + ADP + Phosphate + H+ in the cytosol. Phosphoribosylglycinamide Synthetase (EC 6.3.4.13), encoded by sdp:NCTC12225_01959.
- ATP + GTP ⇌ AMP + 2 H+ + Guanosine 5'-triphosphate,3'-diphosphate in the cytosol. Gtp Diphosphokinase (EC 2.7.6.5), encoded by mcak:MCCS_06290 or ssd:SPSINT_1398 or ssd:SPSINT_0686 or sdp:NCTC12225_00383.
- Guanosine 5'-triphosphate,3'-diphosphate + H2O → Guanosine 3',5'-bis(diphosphate) + Phosphate + H+ in the cytosol. Guanosine-5'-Triphosphate,3'-Diphosphate Pyrophosphatase (EC 3.6.1.11, 3.6.1.40), encoded by sdp:NCTC12225_01000 or tav:G4V39_10830.
- H2O + Guanosine 3',5'-bis(diphosphate) → PPi + GDP in the cytosol. Guanosine-3',5'-bis(diphosphate) 3'-pyrophosphohydrolase (EC 3.1.7.2), encoded by ssd:SPSINT_1398.
- 2',3'-Cyclic GMP + H2O ⇌ Gp + H+ in the cytosol. 2',3'-Cyclic GMP 3'-nucleotidohydrolase (EC 3.1.4.16), encoded by slz:B5P37_04080 or sdp:NCTC12225_02027 or vpn:A21D_00711 or bthv:CQJ30_17140 or vcp:H9L18_06575.
- H2O + Gp → Phosphate + Guanosine in the cytosol. 3'-nucleotidase (GMP) (EC 3.1.3.6), encoded by slz:B5P37_04080 or sdp:NCTC12225_02027 or vpn:A21D_00711 or bthv:CQJ30_17140 or vcp:H9L18_06575.
- 2',3'-Cyclic AMP + H2O ⇌ 3'-AMP + H+ in the cytosol. 2',3'-Cyclic AMP 3'-nucleotidohydrolase (EC 3.1.4.16), encoded by slz:B5P37_04080 or sdp:NCTC12225_02027 or vpn:A21D_00711 or bthv:CQJ30_17140 or vcp:H9L18_06575.
- H2O + 3'-AMP → Phosphate + Adenosine in the cytosol. 3'-Adenosine monophosphate phosphohydrolase (EC 3.1.3.6), encoded by slz:B5P37_04080 or sdp:NCTC12225_02027 or vpn:A21D_00711 or bthv:CQJ30_17140 or vcp:H9L18_06575.
- Urate + NADH + O2 + H+ → H2O + NAD + 5-Hydroxyisourate in the cytosol. Urate,Nadh:Oxygen Oxidoreductase (5-Hydroxyisourate Forming) (EC 1.14.13.113), encoded by kgy:EHF36_08190 or keu:S101446_02705 or rst:ATY39_11355.
- 5-Hydroxyisourate + H2O ⇌ 5-Hydroxy-2-oxo-4-ureido-2,5-dihydro-1H-imidazole-5-carboxylate + H+ in the cytosol. Hydroxyisourate Hydrolase (EC 3.5.2.17), encoded by amb:AMBAS45_07675.
- 5'-Phosphoribosyl-4-carboxy-5-aminoimidazole → 5-phosphoribosyl-5-carboxyaminoimidazole + H+ in the cytosol. 5-carboxyamino-1-(5-phospho-D-ribosyl)imidazole carboxymutase (EC 5.4.99.18), encoded by ssd:SPSINT_0771.
- ATP + IDP ⇌ ADP + ITP in the cytosol. ATP:IDP phosphotransferase (EC 2.7.4.6), encoded by sdp:NCTC12225_01538.
- ITP + H2O → IMP + PPi + 2 H+ in the cytosol. Inosine 5'-triphosphate pyrophosphohydrolase (EC 3.6.1.-, 3.6.1.19, 3.6.1.8), encoded by syg:sync_2846 or ntr:B0W44_04475 or ssd:SPSINT_0852.
- →. ATP:ADP phosphatransferase, encoded by sdp:NCTC12225_01538. Closed in the default model.
- ATP + GDP ⇌ ADP + GTP in the cytosol. Gdp Phosphotransferase (EC 2.7.4.6), encoded by sdp:NCTC12225_01538.
- dIDP + ATP ⇌ dITP + ADP in the cytosol. Atp:Didp Phosphotransferase (EC 2.7.4.6), encoded by sdp:NCTC12225_01538.
- dITP + H2O → dIMP + PPi + 2 H+ in the cytosol. 2'-Deoxyinosine-5'-triphosphate pyrophosphohydrolase (EC 3.6.1.-, 3.6.1.19), encoded by syg:sync_2846 or ntr:B0W44_04475 or ssd:SPSINT_0852.
- ATP + L-Aspartate + 5'-Phosphoribosyl-4-carboxy-5-aminoimidazole → ADP + Phosphate + 2 H+ + SAICAR in the cytosol. Phosphoribosylaminoimidazole-Succinocarboxamide Synthetase (EC 6.3.2.6), encoded by sdp:NCTC12225_01967.

Genes: syg:sync_2846, ntr:B0W44_04475, ssd:SPSINT_0852, lsz:JCM16776_0247, sdp:NCTC12225_02643, bsm:BSM4216_1279, sdp:NCTC12225_02140, cpip:CJF12_05395, tco:Theco_1499, bana:BARAN1_0251, slz:B5P37_04080, vpn:A21D_00711, bthv:CQJ30_17140, vcp:H9L18_06575, fsa:C5Q98_00870, thl:TEH_15350, ssd:SPSINT_0058, sdp:NCTC12225_02504, syf:Synpcc7942_2454, sdp:NCTC12225_01371, aaxa:NCTC10138_00241, tlt:OCC_05721, ask:EI285_07665, sdp:NCTC12225_00810, cfm:BJL90_02685, ssd:SPSINT_2416, sdp:NCTC12225_02644, prd:F7984_00070, nfn:NFRAN_0763, sdt:SPSE_1435, ssd:SPSINT_1890, sdp:NCTC12225_01962, clt:CM240_2724, sdp:NCTC12225_01959, cef:CE0265, sdp:NCTC12225_02431, sdp:NCTC12225_01000, tav:G4V39_10830, sdp:NCTC12225_00055, sdp:NCTC12225_02231, pml:ATP_00187, sdp:NCTC12225_02232, aba:Acid345_2395, len:LEP3755_10520, fre:Franean1_6440, ter:Tery_3412, lfs:HFV01_24045, sok:D0B54_20820, arp:NIES39_E02730, sdp:NCTC12225_00021, hrb:Hrubri_1654, ssd:SPSINT_1195, aoz:HUE56_19560, nio:NITINOP_1277, blep:AL038_16730, aeh:Mlg_1260, gox:GOX0926, pmob:HG718_01310, sdp:NCTC12225_01963, sdp:NCTC12225_02667, mcak:MCCS_06290, ssd:SPSINT_1398, ssd:SPSINT_0686, sdp:NCTC12225_00383, ssd:SPSINT_1662, sdp:NCTC12225_02027, sdp:NCTC12225_00272, ppe:PEPE_0161, amb:AMBAS45_07675, sdp:NCTC12225_02430, kgy:EHF36_08190, keu:S101446_02705, rst:ATY39_11355, aba:Acid345_4744, ccoh:SAMEA4530647_0482, ssd:SPSINT_0771, sdp:NCTC12225_01960, sdp:NCTC12225_01961, tnr:Thena_1233, ssd:SPSINT_1454, stan:STA3757_46510, sdp:NCTC12225_01538, ssd:SPSINT_0913, ssd:SPSINT_0772, sdp:NCTC12225_00752, sdp:NCTC12225_01967